Path2Models BMID000000142845: Phenylpropanoid biosynthesis
Organism: Marinobacter adhaerens (strain HP15)
3 reactions and 1 gene.
The model assigns no subsystems; reactions are grouped by the KEGG pathway of their KEGG reaction, so a group may be only a fragment of its pathway. Arrows are two-way because the pipeline did not curate directions.

1. Donor:hydrogen-peroxide oxidoreductase, EC 1.11.1.21, 1.11.1.7
   4-hydroxycinnamyl alcohol ⇌ p-hydroxyphenyl lignin  (intracellular)
   Genes: HP15_1397

2. Donor:hydrogen-peroxide oxidoreductase, EC 1.11.1.21, 1.11.1.7
   coniferol ⇌ guaiacyl lignin  (intracellular)
   Genes: HP15_1397

3. Donor:hydrogen-peroxide oxidoreductase, EC 1.11.1.21, 1.11.1.7
   sinapyl alcohol ⇌ syringal lignin  (intracellular)
   Genes: HP15_1397